Tyrosine, Tryptophan, and Phenylalanine Metabolism in an organism or community that the file does not name
Subsystem of SRR9205575.asm1 (Gibbons-Lab/2021_microbiome_course_data), a genome-scale metabolic model of an organism or community that the file does not name. It holds 21 reactions and 25 genes.
The model file names no subsystems; reactions are grouped by the subsystem or pathway that their identifiers have in BiGG, VMH, KEGG or MetaCyc, so a group may be only a fragment of its pathway.

- D-Erythrose 4-phosphate + H2O + Phosphoenolpyruvate -> 2-Dehydro-3-deoxy-D-arabino-heptonate 7-phosphate + Phosphate in the cytosol. 3-deoxy-D-arabino-heptulosonate 7-phosphate synthetase (EC 2.5.1.54), encoded by k141_16_86.
- 2-Dehydro-3-deoxy-D-arabino-heptonate 7-phosphate -> 3-Dehydroquinate + Phosphate in the cytosol. 3-dehydroquinate synthase (EC 4.2.3.4), encoded by k141_15_60 or k141_16_129.
- 3-Dehydroquinate -> 3-Dehydroshikimate + H2O in the cytosol. 3-dehydroquinate dehydratase, irreversible (EC 4.2.1.10), encoded by k141_15_60 or k141_19_20 or k141_24_140.
- 3-Dehydroshikimate + H+ + Nicotinamide adenine dinucleotide phosphate - reduced <-> Nicotinamide adenine dinucleotide phosphate + Shikimate in the cytosol. Shikimate dehydrogenase (EC 1.1.1.25, 1.1.1.282), encoded by k141_15_60 or k141_61_99.
- ATP + Shikimate -> ADP + H+ + Shikimate 5-phosphate in the cytosol. Shikimate kinase (EC 2.7.1.71), encoded by k141_15_60 or k141_16_129 or k141_92_343.
- Phosphoenolpyruvate + Shikimate 5-phosphate <-> 5-O-(1-Carboxyvinyl)-3-phosphoshikimate + Phosphate in the cytosol. 3-phosphoshikimate 1-carboxyvinyltransferase (EC 2.5.1.19), encoded by k141_15_60.
- 5-O-(1-Carboxyvinyl)-3-phosphoshikimate -> Chorismate + Phosphate in the cytosol. Chorismate synthase (EC 4.2.3.5), encoded by k141_71_95.
- Chorismate + L-Glutamine -> Anthranilate + L-Glutamate + H+ + Pyruvate in the cytosol. Anthranilate synthase (EC 4.1.3.27), encoded by k141_52_53 or k141_52_54 or (k141_52_51 and k141_52_54) or (k141_52_52 and k141_52_54) or (k141_52_53 and k141_52_54).
- Anthranilate + 5-Phospho-alpha-D-ribose 1-diphosphate -> Diphosphate + N-(5-Phospho-D-ribosyl)anthranilate in the cytosol. Anthranilate phosphoribosyltransferase (EC 2.4.2.18), encoded by k141_52_52 or k141_52_53 or k141_52_54.
- N-(5-Phospho-D-ribosyl)anthranilate -> 1-(2-Carboxyphenylamino)-1-deoxy-D-ribulose 5-phosphate in the cytosol. Phosphoribosylanthranilate isomerase (irreversible) (EC 5.3.1.24), encoded by k141_43_66 or k141_52_50 or k141_52_51.
- 1-(2-Carboxyphenylamino)-1-deoxy-D-ribulose 5-phosphate + H+ -> C'-(3-Indolyl)-glycerol 3-phosphate + CO2 + H2O in the cytosol. Indole-3-glycerol-phosphate synthase (EC 4.1.1.48), encoded by k141_52_51.
- C'-(3-Indolyl)-glycerol 3-phosphate + L-Serine -> Glyceraldehyde 3-phosphate + H2O + L-Tryptophan in the cytosol. Tryptophan synthase (indoleglycerol phosphate) (EC 4.2.1.20), encoded by k141_52_49 or k141_52_55 or (k141_24_193 and k141_52_49) or (k141_52_49 and k141_52_55) or (k141_24_193 and k141_52_49 and k141_52_55).
- C'-(3-Indolyl)-glycerol 3-phosphate -> Glyceraldehyde 3-phosphate + Indole in the cytosol. Tryptophan synthase (indoleglycerol phosphate) (EC 4.1.2.8, 4.2.1.20), encoded by k141_52_49 or k141_52_55 or (k141_52_49 and k141_52_55).
- Indole + L-Serine -> H2O + L-Tryptophan in the cytosol. Tryptophan synthase (indole) (EC 4.2.1.122, 4.2.1.20), encoded by k141_24_193 or k141_52_55 or (k141_52_49 and k141_52_55).
- 2-Oxoglutarate + L-Phenylalanine <-> L-Glutamate + Phenylpyruvate in the cytosol. Phenylalanine transaminase (EC 2.6.1.1, 2.6.1.5, 2.6.1.57, 2.6.1.9), encoded by k141_16_87 or k141_24_365 or k141_63_100 or k141_81_32 or k141_92_316 or (k141_52_65 and k141_92_316).
- 2-Oxoglutarate + L-Tyrosine <-> 3-(4-Hydroxyphenyl)pyruvate + L-Glutamate in the cytosol. Tyrosine transaminase (EC 2.6.1.1, 2.6.1.5, 2.6.1.57, 2.6.1.9), encoded by k141_16_87 or k141_24_365 or k141_63_100 or k141_81_32 or k141_92_316 or (k141_52_65 and k141_92_316).
- 3-(4-Hydroxyphenyl)pyruvate + L-Glutamate -> 2-Oxoglutarate + L-Tyrosine in the cytosol. Tyrosine transaminase  irreversible (EC 2.6.1.1, 2.6.1.5, 2.6.1.57, 2.6.1.9), encoded by k141_24_365 or k141_81_32.
- Chorismate -> Prephenate in the cytosol. Chorismate mutase (EC 5.4.99.5), encoded by k141_16_85 or k141_16_86 or k141_16_88.
- Nicotinamide adenine dinucleotide + Prephenate -> 3-(4-Hydroxyphenyl)pyruvate + CO2 + Nicotinamide adenine dinucleotide - reduced in the cytosol. Prephenate dehydrogenase (EC 1.3.1.12), encoded by k141_16_85.
- H+ + Prephenate -> CO2 + H2O + Phenylpyruvate in the cytosol. Prephenate dehydratase (EC 4.2.1.51, 4.2.1.91), encoded by k141_16_88.
- H+ + Indolepyruvate <-> CO2 + Indole 3 acetaldehyde in the cytosol. Indole 3 pyruvate decarboxylase (EC 4.1.1.43, 4.1.1.74), no gene assigned.

Genes: k141_52_52, k141_52_53, k141_52_54, k141_52_51, k141_16_85, k141_16_86, k141_16_88, k141_71_95, k141_15_60, k141_16_129, k141_19_20, k141_24_140, k141_16_87, k141_24_365, k141_63_100, k141_81_32, k141_92_316, k141_52_65, k141_43_66, k141_52_50, k141_61_99, k141_92_343, k141_52_49, k141_52_55, k141_24_193